One subsystem of KBase model GCF_000157355.2, a genome-scale metabolic model of Enterococcus casseliflavus EC20: 14 reactions and 16 genes.
The model file names no subsystems; reactions are grouped by the subsystem or pathway that their identifiers have in BiGG, VMH, KEGG or MetaCyc, so a group may be only a fragment of its pathway.

1. ATP:D-ribulose 5-phosphotransferase, EC 2.7.1.16, 2.7.1.47
   ATP + D-Ribulose <-> ADP + H+ + D-Ribulose5-phosphate  (cytosol)
   Genes: ECBG_RS01975

2. D-xylose aldose-ketose-isomerase, EC 5.3.1.5
   Xylose <-> D-Lyxulose  (cytosol)
   Genes: ECBG_RS12775

3. ATP:D-xylulose 5-phosphotransferase, EC 2.7.1.17
   ATP + D-Lyxulose <-> ADP + H+ + D-Xylulose5-phosphate  (cytosol)
   Genes: ECBG_RS12780

4. L-ribulose-5-phosphate 4-epimerase, EC 5.1.3.4
   L-ribulose-5-phosphate <-> D-Xylulose5-phosphate  (cytosol)
   Genes: ECBG_RS01980

5. UTP:alpha-D-glucose-1-phosphate uridylyltransferase, EC 2.7.7.9
   UTP + Glucose-1-phosphate <-> PPi + UDP-glucose  (cytosol)
   Genes: ECBG_RS06390

6. D-Galacturonate aldose-ketose-isomerase, EC 5.3.1.12
   D-Galacturonate <-> D-Tagaturonate  (cytosol)
   Genes: ECBG_RS09420 and ECBG_RS12530

7. D-Altronate:NAD+ 3-oxidoreductase, EC 1.1.1.58
   NAD + D-Altronate <-> NADH + H+ + D-Tagaturonate  (cytosol)
   Genes: ECBG_RS09410

8. ATP:L-xylulose 1-phosphotransferase, EC 2.7.1.5
   ATP + L-Lyxulose <-> ADP + H+ + L-Xylulose 1-phosphate  (cytosol)
   Genes: ECBG_RS04110

9. D-Mannonate:NAD+ 5-oxidoreductase, EC 1.1.1.57
   NAD + D-Mannonate <-> NADH + H+ + D-Fructuronate  (cytosol)
   Genes: ECBG_RS12540

10. D-glucuronate aldose-ketose-isomerase, EC 5.3.1.12
   Glucuronate <-> D-Fructuronate  (cytosol)
   Genes: ECBG_RS09420 and ECBG_RS12530

11. L-Arabitol:NADP+ 1-oxidoreductase, EC 1.1.1.21
   NADP + L-Lyxitol <-> NADPH + H+ + L-Arabinose  (cytosol)
   Genes: ECBG_RS00445 and ECBG_RS07055 and ECBG_RS14690 and ECBG_RS10890

12. L-Arabinose aldose-ketose-isomerase, EC 5.3.1.4
   L-Arabinose <-> L-Ribulose  (cytosol)
   Genes: ECBG_RS01985

13. ATP:L-ribulose 5-phosphotransferase, EC 2.7.1.16
   ATP + L-Ribulose <-> ADP + H+ + L-ribulose-5-phosphate  (cytosol)
   Genes: ECBG_RS01975

14. D-mannonate hydro-lyase, EC 4.2.1.8
   D-Mannonate -> H2O + 2-keto-3-deoxygluconate  (cytosol)
   Genes: ECBG_RS12535

Genes: ECBG_RS12780, ECBG_RS01980, ECBG_RS01975, ECBG_RS01985, ECBG_RS12775, ECBG_RS06390, ECBG_RS09420, ECBG_RS12530, ECBG_RS09410, ECBG_RS04110, ECBG_RS12540, ECBG_RS00445, ECBG_RS07055, ECBG_RS14690, ECBG_RS10890, ECBG_RS12535

Subsystem: Pentose and glucuronate interconversions